Lactobacillus crispatus strain UMNLC4 (Tjmoutinho/Lactobacillus): Galactose metabolism
Organism: Lactobacillus crispatus
13 reactions and 11 genes.
The model file names no subsystems; reactions are grouped by the subsystem or pathway that their identifiers have in BiGG, VMH, KEGG or MetaCyc, so a group may be only a fragment of its pathway.

1. UTP:D-Tagatose 6-phosphate 1-phosphotransferase, EC 2.7.1.11
   UTP + D-Tagatose 6-phosphate <=> UDP + H+ + D-Tagatose 1,6-biphosphate  (cytosol)
   Genes: 47770__SBML_DOTESBML_DOT__peg_._920 or 47770__SBML_DOTESBML_DOT__peg_._921

2. CTP:D-Tagatose 6-phosphate 1-phosphotransferase, EC 2.7.1.11
   CTP + D-Tagatose 6-phosphate <=> H+ + CDP + D-Tagatose 1,6-biphosphate  (cytosol)
   Genes: 47770__SBML_DOTESBML_DOT__peg_._920 or 47770__SBML_DOTESBML_DOT__peg_._921

3. ATP:D-tagatose-6-phosphate 1-phosphotransferase, EC 2.7.1.11, 2.7.1.144, 2.7.1.56
   ATP + D-Tagatose 6-phosphate <=> ADP + H+ + D-Tagatose 1,6-biphosphate  (cytosol)
   Genes: 47770__SBML_DOTESBML_DOT__peg_._36 or 47770__SBML_DOTESBML_DOT__peg_._527 or (47770__SBML_DOTESBML_DOT__peg_._920 or 47770__SBML_DOTESBML_DOT__peg_._921) or 47770__SBML_DOTESBML_DOT__peg_._1871

4. ITP:D-Tagatose 6-phosphate 1-phosphotransferase, EC 2.7.1.11
   ITP + D-Tagatose 6-phosphate <=> H+ + IDP + D-Tagatose 1,6-biphosphate  (cytosol)
   Genes: 47770__SBML_DOTESBML_DOT__peg_._920 or 47770__SBML_DOTESBML_DOT__peg_._921

5. UDPglucose 4-epimerase, EC 5.1.3.2
   UDP-glucose <=> UDP-galactose  (cytosol)
   Genes: 47770__SBML_DOTESBML_DOT__peg_._1865

6. UDP-D-galactopyranose furanomutase, EC 5.4.99.9
   UDP-galactose <=> UDP-D-galacto-1,4-furanose  (cytosol)
   Genes: 47770__SBML_DOTESBML_DOT__peg_._875

7. UTP:alpha-D-galactose-1-phosphate uridylyltransferase, EC 2.7.7.10
   UTP + D-Galactose 1-phosphate <=> PPi + UDP-galactose  (cytosol)
   Genes: 47770__SBML_DOTESBML_DOT__peg_._1872 or 47770__SBML_DOTESBML_DOT__peg_._89

8. a-galactosidase (stachyose), EC 3.2.1.22
   H2O + Stachyose => Galactose + Melitose  (cytosol)
   Genes: 47770__SBML_DOTESBML_DOT__peg_._1880

9. melibiose galactohydrolase, EC 3.2.1.22
   H2O + Melibiose <=> D-Glucose + Galactose  (cytosol)
   Genes: 47770__SBML_DOTESBML_DOT__peg_._1880

10. ATP:D-galactose 1-phosphotransferase, EC 2.7.1.6
   ATP + Galactose <=> ADP + H+ + D-Galactose 1-phosphate  (cytosol)
   Genes: 47770__SBML_DOTESBML_DOT__peg_._1871

11. Raffinose galactohydrolase, EC 3.2.1.22
   H2O + Melitose => Sucrose + Galactose  (cytosol)
   Genes: 47770__SBML_DOTESBML_DOT__peg_._1880

12. sucrose glucohydrolase, EC 3.2.1.10, 3.2.1.20, 3.2.1.48
   H2O + Sucrose => D-Glucose + D-Fructose  (cytosol)
   Genes: 47770__SBML_DOTESBML_DOT__peg_._706

13. rxn03838, EC 3.2.1.22
   H2O + Manninotriose => Galactose + Melibiose  (cytosol)
   Genes: 47770__SBML_DOTESBML_DOT__peg_._1880

Genes: 47770__SBML_DOTESBML_DOT__peg_._920, 47770__SBML_DOTESBML_DOT__peg_._921, 47770__SBML_DOTESBML_DOT__peg_._36, 47770__SBML_DOTESBML_DOT__peg_._527, 47770__SBML_DOTESBML_DOT__peg_._1871, 47770__SBML_DOTESBML_DOT__peg_._1865, 47770__SBML_DOTESBML_DOT__peg_._706, 47770__SBML_DOTESBML_DOT__peg_._875, 47770__SBML_DOTESBML_DOT__peg_._1880, 47770__SBML_DOTESBML_DOT__peg_._1872, 47770__SBML_DOTESBML_DOT__peg_._89